AGORA2 Blautia torques ERR1203966: Transport, extracellular
Organism: Blautia torques ERR1203966
130 reactions and 73 genes.

1. 4-aminobenzoic acid transport via proton symport
   4-Aminobenzoate [extracellular space] + H+ [extracellular space] → 4-Aminobenzoate [cytosol] + H+ [cytosol]

2. Acetaldehyde Reversible Transport
   Acetaldehyde [extracellular space] ⇌ Acetaldehyde [cytosol]

3. N-acetylgalactosamine reversible transport via proton symport
   N-acetyl-D-galactosamine [extracellular space] + H+ [extracellular space] ⇌ N-acetyl-D-galactosamine [cytosol] + H+ [cytosol]

4. N-acetylglucosamine transport via proton symport irreversible
   N-acetyl-D-glucosamine [extracellular space] + H+ [extracellular space] → N-acetyl-D-glucosamine [cytosol] + H+ [cytosol]

5. N-Acetyl-D-glucosamine transport via PEP:Pyr PTS, EC 2.7.1.69
   N-acetyl-D-glucosamine [extracellular space] + Phosphoenolpyruvate [cytosol] → N-acetyl-D-glucosamine 6-phosphate(2-) [cytosol] + Pyruvate [cytosol]
   Genes: ERR1203966.contigs.RAST.CDS.1647 and unknown genes and (ERR1203966.contigs.RAST.CDS.1647 or ERR1203966.contigs.RAST.CDS.2590)

6. N-acetylneuraminic acid uptake via ABC transporter
   N-acetylneuraminate [extracellular space] + ATP [cytosol] + H2O [cytosol] → N-acetylneuraminate [cytosol] + ADP [cytosol] + H+ [cytosol] + phosphate [cytosol]

7. acetate transporter
   Acetate [extracellular space] ⇌ Acetate [cytosol]

8. adenine transport in via proton symport, reversible
   Adenine [extracellular space] + H+ [extracellular space] ⇌ Adenine [cytosol] + H+ [cytosol]

9. Adenosylcobalamin transport via ABC system
   Adenosylcobalamin [extracellular space] + ATP [cytosol] + H2O [cytosol] → Adenosylcobalamin [cytosol] + ADP [cytosol] + H+ [cytosol] + phosphate [cytosol]

10. L-alanyl-L-aspartate transport via ABC system
   L-alanyl-L-aspartate [extracellular space] + ATP [cytosol] + H2O [cytosol] → ADP [cytosol] + L-alanyl-L-aspartate [cytosol] + H+ [cytosol] + phosphate [cytosol]
   Genes: ERR1203966.contigs.RAST.CDS.1060 or ERR1203966.contigs.RAST.CDS.1326 or (ERR1203966.contigs.RAST.CDS.1061 or ERR1203966.contigs.RAST.CDS.1325) or (ERR1203966.contigs.RAST.CDS.1324 or ERR1203966.contigs.RAST.CDS.108)

11. L-alanyl-L-glutamine transport via ABC system
   L-alanyl-L-glutamine [extracellular space] + ATP [cytosol] + H2O [cytosol] → ADP [cytosol] + L-alanyl-L-glutamine [cytosol] + H+ [cytosol] + phosphate [cytosol]
   Genes: ERR1203966.contigs.RAST.CDS.1060 or ERR1203966.contigs.RAST.CDS.1326 or (ERR1203966.contigs.RAST.CDS.1061 or ERR1203966.contigs.RAST.CDS.1325) or (ERR1203966.contigs.RAST.CDS.1324 or ERR1203966.contigs.RAST.CDS.108)

12. L-alanyl-L-glutamate transport via ABC system
   L-alanyl-L-glutamate [extracellular space] + ATP [cytosol] + H2O [cytosol] → ADP [cytosol] + L-alanyl-L-glutamate [cytosol] + H+ [cytosol] + phosphate [cytosol]
   Genes: ERR1203966.contigs.RAST.CDS.1060 or ERR1203966.contigs.RAST.CDS.1326 or (ERR1203966.contigs.RAST.CDS.1061 or ERR1203966.contigs.RAST.CDS.1325) or (ERR1203966.contigs.RAST.CDS.1324 or ERR1203966.contigs.RAST.CDS.108)

13. L-alanylglycine transport via ABC system
   L-alanylglycine [extracellular space] + ATP [cytosol] + H2O [cytosol] → ADP [cytosol] + L-alanylglycine [cytosol] + H+ [cytosol] + phosphate [cytosol]
   Genes: ERR1203966.contigs.RAST.CDS.1060 or ERR1203966.contigs.RAST.CDS.1326 or (ERR1203966.contigs.RAST.CDS.1325 or ERR1203966.contigs.RAST.CDS.1061) or (ERR1203966.contigs.RAST.CDS.108 or ERR1203966.contigs.RAST.CDS.1324)

14. L-alanyl-L-histidine transport via ABC system
   L-alanyl-L-histidine [extracellular space] + ATP [cytosol] + H2O [cytosol] → ADP [cytosol] + L-alanyl-L-histidine [cytosol] + H+ [cytosol] + phosphate [cytosol]
   Genes: ERR1203966.contigs.RAST.CDS.1060 or ERR1203966.contigs.RAST.CDS.1326 or (ERR1203966.contigs.RAST.CDS.1061 or ERR1203966.contigs.RAST.CDS.1325) or (ERR1203966.contigs.RAST.CDS.108 or ERR1203966.contigs.RAST.CDS.1324)

15. L-alanyl-L-leucine transport via ABC system
   L-alanyl-L-leucine [extracellular space] + ATP [cytosol] + H2O [cytosol] → ADP [cytosol] + L-alanyl-L-leucine [cytosol] + H+ [cytosol] + phosphate [cytosol]
   Genes: ERR1203966.contigs.RAST.CDS.1060 or ERR1203966.contigs.RAST.CDS.1326 or (ERR1203966.contigs.RAST.CDS.1061 or ERR1203966.contigs.RAST.CDS.1325) or (ERR1203966.contigs.RAST.CDS.108 or ERR1203966.contigs.RAST.CDS.1324)

16. L-alanyl-L-threonine transport via ABC system
   L-alanyl-L-threonine [extracellular space] + ATP [cytosol] + H2O [cytosol] → ADP [cytosol] + L-alanyl-L-threonine [cytosol] + H+ [cytosol] + phosphate [cytosol]
   Genes: ERR1203966.contigs.RAST.CDS.1060 or ERR1203966.contigs.RAST.CDS.1326 or (ERR1203966.contigs.RAST.CDS.1325 or ERR1203966.contigs.RAST.CDS.1061) or (ERR1203966.contigs.RAST.CDS.1324 or ERR1203966.contigs.RAST.CDS.108)

17. L-Alanine Reversible Transport via Proton Symport
   L-alanine [extracellular space] + H+ [extracellular space] ⇌ L-alanine [cytosol] + H+ [cytosol]

18. Alanine-Sodium symporter
   L-alanine [extracellular space] + Sodium [extracellular space] ⇌ L-alanine [cytosol] + Sodium [cytosol]
   Genes: ERR1203966.contigs.RAST.CDS.63

19. arbutin transport via PEP:Pyr PTS
   Arbutin [extracellular space] + Phosphoenolpyruvate [cytosol] → Arbutin 6-phosphate [cytosol] + Pyruvate [cytosol]
   Genes: (ERR1203966.contigs.RAST.CDS.1884 or ERR1203966.contigs.RAST.CDS.12 or ERR1203966.contigs.RAST.CDS.780 or ERR1203966.contigs.RAST.CDS.516) and (ERR1203966.contigs.RAST.CDS.1647 or ERR1203966.contigs.RAST.CDS.2590) and (ERR1203966.contigs.RAST.CDS.516 or ERR1203966.contigs.RAST.CDS.1884 or ERR1203966.contigs.RAST.CDS.780 or ERR1203966.contigs.RAST.CDS.12) and (ERR1203966.contigs.RAST.CDS.780 or ERR1203966.contigs.RAST.CDS.12 or ERR1203966.contigs.RAST.CDS.1884 or ERR1203966.contigs.RAST.CDS.516) and ERR1203966.contigs.RAST.CDS.1647

20. L-arabinose transport via ABC system, EC 3.6.3.17
   L-arabinose [extracellular space] + ATP [cytosol] + H2O [cytosol] → ADP [cytosol] + L-arabinose [cytosol] + H+ [cytosol] + phosphate [cytosol]
   Genes: ERR1203966.contigs.RAST.CDS.471 or ERR1203966.contigs.RAST.CDS.816

21. L-arganine reversible transport via proton symport
   L-arginine [extracellular space] + H+ [extracellular space] ⇌ L-arginine [cytosol] + H+ [cytosol]

22. L-asparagine reversible transport via proton symport
   L-asparagine [extracellular space] + H+ [extracellular space] ⇌ L-asparagine [cytosol] + H+ [cytosol]

23. L-aspartate reversible transport via proton symport
   L-aspartate [extracellular space] + H+ [extracellular space] ⇌ L-aspartate [cytosol] + H+ [cytosol]

24. Biotin transport via ABC system
   ATP [cytosol] + Biotin [extracellular space] + H2O [cytosol] → ADP [cytosol] + Biotin [cytosol] + H+ [cytosol] + phosphate [cytosol]
   Genes: ERR1203966.contigs.RAST.CDS.2335

25. Calcium transport via proton antiport, irreversible
   calcium(2+) [extracellular space] + H+ [cytosol] → calcium(2+) [cytosol] + H+ [extracellular space]

26. cadmium transport out via ABC system, EC 3.6.3.3, 3.6.3.46
   ATP [cytosol] + Cadmium [cytosol] + H2O [cytosol] → ADP [cytosol] + Cadmium [extracellular space] + H+ [cytosol] + phosphate [cytosol]
   Genes: ERR1203966.contigs.RAST.CDS.2050 or ERR1203966.contigs.RAST.CDS.1352 or ERR1203966.contigs.RAST.CDS.957 or ERR1203966.contigs.RAST.CDS.1452

27. L-cysteinylglycine transport via ABC system
   ATP [cytosol] + L-cysteinylglycine [extracellular space] + H2O [cytosol] → ADP [cytosol] + L-cysteinylglycine [cytosol] + H+ [cytosol] + phosphate [cytosol]
   Genes: ERR1203966.contigs.RAST.CDS.1060 or ERR1203966.contigs.RAST.CDS.1326 or (ERR1203966.contigs.RAST.CDS.1061 or ERR1203966.contigs.RAST.CDS.1325) or (ERR1203966.contigs.RAST.CDS.1324 or ERR1203966.contigs.RAST.CDS.108)

28. CO2 Transporter via Diffusion
   CO2 [extracellular space] ⇌ CO2 [cytosol]

29. chromate transport out via proton antiport
   chromate [cytosol] + H+ [extracellular space] ⇌ chromate [extracellular space] + H+ [cytosol]
   Genes: ERR1203966.contigs.RAST.CDS.2088

30. L-cysteine reversible transport via proton symport
   L-cysteine [extracellular space] + H+ [extracellular space] ⇌ L-cysteine [cytosol] + H+ [cytosol]

31. Cobalt transport via ABC system
   ATP [cytosol] + Co2+ [extracellular space] + H2O [cytosol] → ADP [cytosol] + Co2+ [cytosol] + H+ [cytosol] + phosphate [cytosol]

32. M-diaminopimelic acid ABC transport
   meso-2,6-Diaminoheptanedioate [extracellular space] + ATP [cytosol] + H2O [cytosol] → meso-2,6-Diaminoheptanedioate [cytosol] + ADP [cytosol] + H+ [cytosol] + phosphate [cytosol]

33. Deoxyribose transport via ABC system
   ATP [cytosol] + 2-deoxy-D-ribose [extracellular space] + H2O [cytosol] → ADP [cytosol] + 2-deoxy-D-ribose [cytosol] + H+ [cytosol] + phosphate [cytosol]
   Genes: unknown gene and (ERR1203966.contigs.RAST.CDS.27 or ERR1203966.contigs.RAST.CDS.666) and unknown gene and ERR1203966.contigs.RAST.CDS.666

34. D-Lactate Transport via Proton Symport
   H+ [extracellular space] + D-lactate [extracellular space] ⇌ H+ [cytosol] + D-lactate [cytosol]

35. ethanol reversible transport via proton symport
   Ethanol [extracellular space] + H+ [extracellular space] ⇌ Ethanol [cytosol] + H+ [cytosol]

36. iron (II) transport via ABC system
   ATP [cytosol] + Fe2+ [extracellular space] + H2O [cytosol] → ADP [cytosol] + Fe2+ [cytosol] + H+ [cytosol] + phosphate [cytosol]
   Genes: ERR1203966.contigs.RAST.CDS.2045 or ERR1203966.contigs.RAST.CDS.2312 or ERR1203966.contigs.RAST.CDS.2683

37. iron (III) transport via ABC system, EC 3.6.3.30
   ATP [cytosol] + Fe3+ [extracellular space] + H2O [cytosol] → ADP [cytosol] + Fe3+ [cytosol] + H+ [cytosol] + phosphate [cytosol]

38. Folate Transport via Proton Symport
   Folate [extracellular space] + H+ [extracellular space] ⇌ Folate [cytosol] + H+ [cytosol]

39. formate transport in via proton symport
   Formate [extracellular space] + H+ [extracellular space] ⇌ Formate [cytosol] + H+ [cytosol]
   Genes: ERR1203966.contigs.RAST.CDS.2513

40. D-fructose transport via PEP:Pyr PTS
   D-Fructose [extracellular space] + Phosphoenolpyruvate [cytosol] → D-Fructose 1-phosphate [cytosol] + Pyruvate [cytosol]
   Genes: ERR1203966.contigs.RAST.CDS.1425 and (ERR1203966.contigs.RAST.CDS.2590 or ERR1203966.contigs.RAST.CDS.1647) and ERR1203966.contigs.RAST.CDS.1425 and ERR1203966.contigs.RAST.CDS.1647 and ERR1203966.contigs.RAST.CDS.1425

41. fumarate irreversible transport via symport
   Fumarate [extracellular space] + H+ [extracellular space] → Fumarate [cytosol] + H+ [cytosol]

42. Galactitol transport via PEP:Pyr PTS
   galactitol [extracellular space] + Phosphoenolpyruvate [cytosol] → Galactitol 1-phosphate [cytosol] + Pyruvate [cytosol]
   Genes: unknown gene and (ERR1203966.contigs.RAST.CDS.1647 or ERR1203966.contigs.RAST.CDS.2590) and ERR1203966.contigs.RAST.CDS.1647 and unknown genes

43. D-galactose transport via ABC system, EC 3.6.3.17
   ATP [cytosol] + D-Galactose [extracellular space] + H2O [cytosol] → ADP [cytosol] + D-Galactose [cytosol] + H+ [cytosol] + phosphate [cytosol]
   Genes: ERR1203966.contigs.RAST.CDS.2615 and (ERR1203966.contigs.RAST.CDS.2621 or ERR1203966.contigs.RAST.CDS.28) and ERR1203966.contigs.RAST.CDS.2620

44. D-glucosamine transport via PEP:Pyr PTS
   D-Glucosamine [extracellular space] + Phosphoenolpyruvate [cytosol] → D-Glucosamine 6-phosphate [cytosol] + Pyruvate [cytosol]
   Genes: (ERR1203966.contigs.RAST.CDS.1647 or ERR1203966.contigs.RAST.CDS.2590) and ERR1203966.contigs.RAST.CDS.1647

45. D-glucose transport via ABC system, EC 3.6.3.17
   ATP [cytosol] + D-glucose [extracellular space] + H2O [cytosol] → ADP [cytosol] + D-glucose [cytosol] + H+ [cytosol] + phosphate [cytosol]
   Genes: ERR1203966.contigs.RAST.CDS.816 or ERR1203966.contigs.RAST.CDS.471

46. D-glucose transport via PEP:Pyr PTS
   D-glucose [extracellular space] + Phosphoenolpyruvate [cytosol] → D-Glucose 6-phosphate [cytosol] + Pyruvate [cytosol]
   Genes: unknown genes and (ERR1203966.contigs.RAST.CDS.783 or ERR1203966.contigs.RAST.CDS.1647 or ERR1203966.contigs.RAST.CDS.1883)) or (ERR1203966.contigs.RAST.CDS.1647 and unknown genes and (ERR1203966.contigs.RAST.CDS.1647 or ERR1203966.contigs.RAST.CDS.783 or ERR1203966.contigs.RAST.CDS.1883) and (ERR1203966.contigs.RAST.CDS.2590 or ERR1203966.contigs.RAST.CDS.1647))

47. L-glutamine reversible transport via proton symport
   L-glutamine [extracellular space] + H+ [extracellular space] ⇌ L-glutamine [cytosol] + H+ [cytosol]

48. L-glutamate transport via proton symport, reversible
   L-glutamate [extracellular space] + H+ [extracellular space] ⇌ L-glutamate [cytosol] + H+ [cytosol]

49. Glycyl-L-asparagine transport via ABC system
   ATP [cytosol] + Glycyl-L-asparagine [extracellular space] + H2O [cytosol] → ADP [cytosol] + Glycyl-L-asparagine [cytosol] + H+ [cytosol] + phosphate [cytosol]
   Genes: ERR1203966.contigs.RAST.CDS.1060 or ERR1203966.contigs.RAST.CDS.1326 or (ERR1203966.contigs.RAST.CDS.1325 or ERR1203966.contigs.RAST.CDS.1061) or (ERR1203966.contigs.RAST.CDS.108 or ERR1203966.contigs.RAST.CDS.1324)

50. Glycyl-L-aspartate transport via ABC system
   ATP [cytosol] + Glycyl-L-aspartate [extracellular space] + H2O [cytosol] → ADP [cytosol] + Glycyl-L-aspartate [cytosol] + H+ [cytosol] + phosphate [cytosol]
   Genes: ERR1203966.contigs.RAST.CDS.1060 or ERR1203966.contigs.RAST.CDS.1326 or (ERR1203966.contigs.RAST.CDS.1325 or ERR1203966.contigs.RAST.CDS.1061) or (ERR1203966.contigs.RAST.CDS.1324 or ERR1203966.contigs.RAST.CDS.108)

51. Glycine betaine transport via ABC system
   ATP [cytosol] + glycine betaine [extracellular space] + H2O [cytosol] → ADP [cytosol] + glycine betaine [cytosol] + H+ [cytosol] + phosphate [cytosol]
   Genes: ERR1203966.contigs.RAST.CDS.865

52. Gly-Cys ABC transporter
   ATP [cytosol] + Gly-Cys [extracellular space] + H2O [cytosol] → ADP [cytosol] + Gly-Cys [cytosol] + H+ [cytosol] + phosphate [cytosol]
   Genes: ERR1203966.contigs.RAST.CDS.1060 or ERR1203966.contigs.RAST.CDS.1326 or (ERR1203966.contigs.RAST.CDS.1061 or ERR1203966.contigs.RAST.CDS.1325) or (ERR1203966.contigs.RAST.CDS.108 or ERR1203966.contigs.RAST.CDS.1324)

53. Glycerol Transport via Channel
   Glycerol [cytosol] ⇌ Glycerol [extracellular space]

54. Glycyl-L-glutamine transport via ABC system
   ATP [cytosol] + Glycyl-L-glutamine [extracellular space] + H2O [cytosol] → ADP [cytosol] + Glycyl-L-glutamine [cytosol] + H+ [cytosol] + phosphate [cytosol]
   Genes: ERR1203966.contigs.RAST.CDS.1060 or ERR1203966.contigs.RAST.CDS.1326 or (ERR1203966.contigs.RAST.CDS.1061 or ERR1203966.contigs.RAST.CDS.1325) or (ERR1203966.contigs.RAST.CDS.108 or ERR1203966.contigs.RAST.CDS.1324)

55. Glycyl-L-glutamate transport via ABC system
   ATP [cytosol] + Glycyl-L-glutamate [extracellular space] + H2O [cytosol] → ADP [cytosol] + Glycyl-L-glutamate [cytosol] + H+ [cytosol] + phosphate [cytosol]
   Genes: ERR1203966.contigs.RAST.CDS.1060 or ERR1203966.contigs.RAST.CDS.1326 or (ERR1203966.contigs.RAST.CDS.1325 or ERR1203966.contigs.RAST.CDS.1061) or (ERR1203966.contigs.RAST.CDS.1324 or ERR1203966.contigs.RAST.CDS.108)

56. Transport of Glycylleucine by the Apical Pept1 Amino Acid Transporters
   Glycylleucine [extracellular space] + H+ [extracellular space] → Glycylleucine [cytosol] + H+ [cytosol]
   Genes: ERR1203966.contigs.RAST.CDS.1060 or ERR1203966.contigs.RAST.CDS.1326 or (ERR1203966.contigs.RAST.CDS.1061 or ERR1203966.contigs.RAST.CDS.1325) or (ERR1203966.contigs.RAST.CDS.108 or ERR1203966.contigs.RAST.CDS.1324)

57. Glycyl-L-methionine transport via ABC system
   ATP [cytosol] + Glycyl-L-methionine [extracellular space] + H2O [cytosol] → ADP [cytosol] + Glycyl-L-methionine [cytosol] + H+ [cytosol] + phosphate [cytosol]
   Genes: ERR1203966.contigs.RAST.CDS.1060 or ERR1203966.contigs.RAST.CDS.1326 or (ERR1203966.contigs.RAST.CDS.1325 or ERR1203966.contigs.RAST.CDS.1061) or (ERR1203966.contigs.RAST.CDS.108 or ERR1203966.contigs.RAST.CDS.1324)

58. Glycyl-L-phenylalanine transport via ABC system
   ATP [cytosol] + Glycylphenylalanine [extracellular space] + H2O [cytosol] → ADP [cytosol] + Glycylphenylalanine [cytosol] + H+ [cytosol] + phosphate [cytosol]
   Genes: ERR1203966.contigs.RAST.CDS.1060 or ERR1203966.contigs.RAST.CDS.1326 or (ERR1203966.contigs.RAST.CDS.1061 or ERR1203966.contigs.RAST.CDS.1325) or (ERR1203966.contigs.RAST.CDS.108 or ERR1203966.contigs.RAST.CDS.1324)

59. Glycyl-L-proline transport via ABC system
   ATP [cytosol] + Glycylproline [extracellular space] + H2O [cytosol] → ADP [cytosol] + Glycylproline [cytosol] + H+ [cytosol] + phosphate [cytosol]
   Genes: ERR1203966.contigs.RAST.CDS.1060 or ERR1203966.contigs.RAST.CDS.1326 or (ERR1203966.contigs.RAST.CDS.1325 or ERR1203966.contigs.RAST.CDS.1061) or (ERR1203966.contigs.RAST.CDS.1324 or ERR1203966.contigs.RAST.CDS.108)

60. Glycyl-L-tyrosine transport via ABC system
   ATP [cytosol] + Glycyl-L-tyrosine [extracellular space] + H2O [cytosol] → ADP [cytosol] + Glycyl-L-tyrosine [cytosol] + H+ [cytosol] + phosphate [cytosol]
   Genes: ERR1203966.contigs.RAST.CDS.1060 or ERR1203966.contigs.RAST.CDS.1326 or (ERR1203966.contigs.RAST.CDS.1325 or ERR1203966.contigs.RAST.CDS.1061) or (ERR1203966.contigs.RAST.CDS.1324 or ERR1203966.contigs.RAST.CDS.108)

61. Glycine Reversible Transport via Proton Symport
   Glycine [extracellular space] + H+ [extracellular space] ⇌ Glycine [cytosol] + H+ [cytosol]

62. guanine transport in via proton symport
   Guanine [extracellular space] + H+ [extracellular space] → Guanine [cytosol] + H+ [cytosol]

63. H2O Transport via Diffusion
   H2O [extracellular space] ⇌ H2O [cytosol]

64. hydrogen transport
   Hydrogen [cytosol] ⇌ Hydrogen [extracellular space]

65. Heme transport via ABC system, EC 3.6.3.41
   ATP [cytosol] + H2O [cytosol] + Protoheme [extracellular space] → ADP [cytosol] + H+ [cytosol] + Protoheme [cytosol] + phosphate [cytosol]

66. Mercury (Hg+2) ABC transporter
   ATP [cytosol] + H2O [cytosol] + Hg2+ [cytosol] → ADP [cytosol] + H+ [cytosol] + Hg2+ [extracellular space] + phosphate [cytosol]
   Genes: ERR1203966.contigs.RAST.CDS.957 or ERR1203966.contigs.RAST.CDS.1452 or ERR1203966.contigs.RAST.CDS.1352 or ERR1203966.contigs.RAST.CDS.2050

67. L-histidine reversible transport via proton symport
   H+ [extracellular space] + L-histidine [extracellular space] ⇌ H+ [cytosol] + L-histidine [cytosol]

68. L-isoleucine transport via ABC system
   ATP [cytosol] + H2O [cytosol] + L-isoleucine [extracellular space] → ADP [cytosol] + H+ [cytosol] + L-isoleucine [cytosol] + phosphate [cytosol]
   Genes: ERR1203966.contigs.RAST.CDS.1829 or ERR1203966.contigs.RAST.CDS.2334 or ERR1203966.contigs.RAST.CDS.1827 or ERR1203966.contigs.RAST.CDS.1828 or ERR1203966.contigs.RAST.CDS.1826

69. L-isoleucine reversible transport via proton symport
   H+ [extracellular space] + L-isoleucine [extracellular space] ⇌ H+ [cytosol] + L-isoleucine [cytosol]
   Genes: ERR1203966.contigs.RAST.CDS.2665

70. lactose transport via ABC system (import)
   ATP [cytosol] + H2O [cytosol] + Lactose [extracellular space] → ADP [cytosol] + H+ [cytosol] + Lactose [cytosol] + phosphate [cytosol]

71. L-leucine transport via ABC system
   ATP [cytosol] + H2O [cytosol] + L-leucine [extracellular space] → ADP [cytosol] + H+ [cytosol] + L-leucine [cytosol] + phosphate [cytosol]
   Genes: ERR1203966.contigs.RAST.CDS.1829 or ERR1203966.contigs.RAST.CDS.2334 or ERR1203966.contigs.RAST.CDS.1827 or ERR1203966.contigs.RAST.CDS.1828 or ERR1203966.contigs.RAST.CDS.1826

72. L-leucine reversible transport via proton symport
   H+ [extracellular space] + L-leucine [extracellular space] ⇌ H+ [cytosol] + L-leucine [cytosol]
   Genes: ERR1203966.contigs.RAST.CDS.2665

73. L-lysine reversible transport via proton symport
   H+ [extracellular space] + L-lysine [extracellular space] ⇌ H+ [cytosol] + L-lysine [cytosol]

74. L-Lactate Reversible Transport via Proton Symport
   H+ [extracellular space] + L-lactate [extracellular space] ⇌ H+ [cytosol] + L-lactate [cytosol]

75. maltohexaose transport via ABC system
   ATP [cytosol] + H2O [cytosol] + Maltohexaose [extracellular space] → ADP [cytosol] + H+ [cytosol] + Maltohexaose [cytosol] + phosphate [cytosol]
   Genes: ERR1203966.contigs.RAST.CDS.471 or ERR1203966.contigs.RAST.CDS.740

76. Maltotriose transport via ABC system, EC 3.6.3
   ATP [cytosol] + H2O [cytosol] + maltotriose [extracellular space] → ADP [cytosol] + H+ [cytosol] + maltotriose [cytosol] + phosphate [cytosol]
   Genes: ERR1203966.contigs.RAST.CDS.740 and ERR1203966.contigs.RAST.CDS.471 and unknown genes

77. maltose transport via ABC system, EC 3.6.3.19
   ATP [cytosol] + H2O [cytosol] + Maltose [extracellular space] → ADP [cytosol] + H+ [cytosol] + Maltose [cytosol] + phosphate [cytosol]
   Genes: ERR1203966.contigs.RAST.CDS.471 or (ERR1203966.contigs.RAST.CDS.471 or ERR1203966.contigs.RAST.CDS.816) or (ERR1203966.contigs.RAST.CDS.740 and unknown genes

78. maltose transport via PEP:Pyr PTS
   Maltose [extracellular space] + Phosphoenolpyruvate [cytosol] → Maltose 6-phosphate [cytosol] + Pyruvate [cytosol]
   Genes: unknown genes and ERR1203966.contigs.RAST.CDS.1647 and (ERR1203966.contigs.RAST.CDS.2590 or ERR1203966.contigs.RAST.CDS.1647)

79. mannotriose transport via ABC transporter
   ATP [cytosol] + H2O [cytosol] + mannotriose (beta-1,4) [extracellular space] → ADP [cytosol] + H+ [cytosol] + mannotriose (beta-1,4) [cytosol] + phosphate [cytosol]

80. mannose transport via ABC transporter
   ATP [cytosol] + H2O [cytosol] + D-Mannose [extracellular space] → ADP [cytosol] + H+ [cytosol] + D-Mannose [cytosol] + phosphate [cytosol]

81. D-mannose transport via PEP:Pyr PTS
   D-Mannose [extracellular space] + Phosphoenolpyruvate [cytosol] → D-Mannose 6-phosphate [cytosol] + Pyruvate [cytosol]
   Genes: ERR1203966.contigs.RAST.CDS.2660 or (unknown gene and (ERR1203966.contigs.RAST.CDS.2590 or ERR1203966.contigs.RAST.CDS.1647) and ERR1203966.contigs.RAST.CDS.2659 and unknown gene and ERR1203966.contigs.RAST.CDS.1647)

82. L-methionyl-L-alanine transport via ABC system
   ATP [cytosol] + H2O [cytosol] + L-methionyl-L-alanine [extracellular space] → ADP [cytosol] + H+ [cytosol] + L-methionyl-L-alanine [cytosol] + phosphate [cytosol]
   Genes: ERR1203966.contigs.RAST.CDS.1060 or ERR1203966.contigs.RAST.CDS.1326 or (ERR1203966.contigs.RAST.CDS.1325 or ERR1203966.contigs.RAST.CDS.1061) or (ERR1203966.contigs.RAST.CDS.108 or ERR1203966.contigs.RAST.CDS.1324)

83. L-methionine reversible transport via proton symport
   H+ [extracellular space] + L-methionine [extracellular space] ⇌ H+ [cytosol] + L-methionine [cytosol]

84. magnesium transport via ABC system, EC 3.6.3.2
   ATP [cytosol] + H2O [cytosol] + magnesium [extracellular space] → ADP [cytosol] + H+ [cytosol] + magnesium [cytosol] + phosphate [cytosol]

85. Menaquinone secretion (menaquinone 7)
   Menaquinone 7 [extracellular space] → Menaquinone 7 [cytosol]

86. Menaquinone Secretion/ Uptake (Menaquinone 8)
   Menaquinone 8 [cytosol] ⇌ Menaquinone 8 [extracellular space]

87. mannitol transport via PEP:Pyr PTS
   D-Mannitol [extracellular space] + Phosphoenolpyruvate [cytosol] → D-Mannitol 1-phosphate [cytosol] + Pyruvate [cytosol]
   Genes: (ERR1203966.contigs.RAST.CDS.2590 or ERR1203966.contigs.RAST.CDS.1647) and unknown genes and ERR1203966.contigs.RAST.CDS.1647

88. manganese transport in via proton symport
   H+ [extracellular space] + Mn2+ [extracellular space] → H+ [cytosol] + Mn2+ [cytosol]

89. Nicotinic acid transport by proton symport reversible
   H+ [cytosol] + Nicotinate [cytosol] ⇌ H+ [extracellular space] + Nicotinate [extracellular space]

90. Sodium Proton Antiporter (H:Na Is 1:1)
   H+ [extracellular space] + Sodium [cytosol] ⇌ H+ [cytosol] + Sodium [extracellular space]
   Genes: ERR1203966.contigs.RAST.CDS.1688 or (ERR1203966.contigs.RAST.CDS.1688 and unknown gene)

91. Transport of Ammonium ion, EC 3.2.1.18
   Ammonium [extracellular space] ⇌ Ammonium [cytosol]

92. O2 transport in via diffusion
   O2 [extracellular space] → O2 [cytosol]

93. Lead (Pb+2) ABC transporter
   ATP [cytosol] + H2O [cytosol] + Lead [cytosol] → ADP [cytosol] + H+ [cytosol] + Lead [extracellular space] + phosphate [cytosol]
   Genes: ERR1203966.contigs.RAST.CDS.957 or ERR1203966.contigs.RAST.CDS.1452 or ERR1203966.contigs.RAST.CDS.1352 or ERR1203966.contigs.RAST.CDS.2050

94. L-phenylalanine reversible transport via proton symport
   H+ [extracellular space] + L-phenylalanine [extracellular space] ⇌ H+ [cytosol] + L-phenylalanine [cytosol]

95. phosphate transport via ABC system, EC 3.6.3.27
   ATP [cytosol] + H2O [cytosol] + phosphate [extracellular space] → ADP [cytosol] + H+ [cytosol] + 2 phosphate [cytosol]
   Genes: ERR1203966.contigs.RAST.CDS.128 and ERR1203966.contigs.RAST.CDS.130 and (ERR1203966.contigs.RAST.CDS.132 or ERR1203966.contigs.RAST.CDS.131 or ERR1203966.contigs.RAST.CDS.2281) and ERR1203966.contigs.RAST.CDS.129

96. PIt7ir
   3 Sodium [extracellular space] + phosphate [extracellular space] → 3 Sodium [cytosol] + phosphate [cytosol]
   Genes: ERR1203966.contigs.RAST.CDS.2488 or ERR1203966.contigs.RAST.CDS.1812

97. Pantothenate transport via ECF transporter
   ATP [cytosol] + H2O [cytosol] + (R)-Pantothenate [extracellular space] → ADP [cytosol] + H+ [cytosol] + phosphate [cytosol] + (R)-Pantothenate [cytosol]

98. L-proline transport via ABC system
   ATP [cytosol] + H2O [cytosol] + L-proline [extracellular space] → ADP [cytosol] + H+ [cytosol] + phosphate [cytosol] + L-proline [cytosol]
   Genes: ERR1203966.contigs.RAST.CDS.865

99. proline transporter
   Sodium [extracellular space] + L-proline [extracellular space] ⇌ Sodium [cytosol] + L-proline [cytosol]
   Genes: ERR1203966.contigs.RAST.CDS.2688 or ERR1203966.contigs.RAST.CDS.1967

100. Putrescine-ABC transport, EC 3.6.3.31
   ATP [cytosol] + H2O [cytosol] + Putrescine [extracellular space] → ADP [cytosol] + H+ [cytosol] + phosphate [cytosol] + Putrescine [cytosol]
   Genes: unknown gene and ERR1203966.contigs.RAST.CDS.990 and unknown gene and ERR1203966.contigs.RAST.CDS.991 and ERR1203966.contigs.RAST.CDS.992 and unknown genes

101. Pyridoxamine transport via ECF transporter
   ATP [cytosol] + H2O [cytosol] + Pyridoxamine [extracellular space] → ADP [cytosol] + H+ [cytosol] + phosphate [cytosol] + Pyridoxamine [cytosol]

102. Pyridoxine transport via ECF transporter
   ATP [cytosol] + H2O [cytosol] + Pyridoxine [extracellular space] → ADP [cytosol] + H+ [cytosol] + phosphate [cytosol] + Pyridoxine [cytosol]

103. riboflavin transport in via proton symport reversible
   H+ [extracellular space] + Riboflavin [extracellular space] ⇌ H+ [cytosol] + Riboflavin [cytosol]
   Genes: ERR1203966.contigs.RAST.CDS.2340 or ERR1203966.contigs.RAST.CDS.1219

104. salicin transport via PEP:Pyr PTS
   Phosphoenolpyruvate [cytosol] + Salicin [extracellular space] → Pyruvate [cytosol] + Salicin 6-phosphate [cytosol]
   Genes: ERR1203966.contigs.RAST.CDS.1647 and (ERR1203966.contigs.RAST.CDS.516 or ERR1203966.contigs.RAST.CDS.12 or ERR1203966.contigs.RAST.CDS.780 or ERR1203966.contigs.RAST.CDS.1884) and (ERR1203966.contigs.RAST.CDS.1884 or ERR1203966.contigs.RAST.CDS.12 or ERR1203966.contigs.RAST.CDS.780 or ERR1203966.contigs.RAST.CDS.516) and (ERR1203966.contigs.RAST.CDS.2590 or ERR1203966.contigs.RAST.CDS.1647) and (ERR1203966.contigs.RAST.CDS.516 or ERR1203966.contigs.RAST.CDS.1884 or ERR1203966.contigs.RAST.CDS.12 or ERR1203966.contigs.RAST.CDS.780)

105. D sorbitol transport via PEPPyr PTS
   Phosphoenolpyruvate [cytosol] + D-glucitol [extracellular space] → Pyruvate [cytosol] + D-Sorbitol 6-phosphate [cytosol]
   Genes: ERR1203966.contigs.RAST.CDS.1647 and unknown gene and (ERR1203966.contigs.RAST.CDS.2590 or ERR1203966.contigs.RAST.CDS.1647) and unknown genes

106. L-serine reversible transport via proton symport
   H+ [extracellular space] + L-serine [extracellular space] ⇌ H+ [cytosol] + L-serine [cytosol]

107. sulfate transport in via proton symport
   H+ [extracellular space] + sulfate [extracellular space] ⇌ H+ [cytosol] + sulfate [cytosol]

108. spermidine transport via ABC system, EC 3.6.3.31
   ATP [cytosol] + H2O [cytosol] + Spermidine [extracellular space] → ADP [cytosol] + H+ [cytosol] + phosphate [cytosol] + Spermidine [cytosol]
   Genes: unknown genes and ERR1203966.contigs.RAST.CDS.990 and ERR1203966.contigs.RAST.CDS.991 and unknown gene and ERR1203966.contigs.RAST.CDS.992 and unknown gene

109. succinate transport via proton symport
   H+ [extracellular space] + Succinate [extracellular space] ⇌ H+ [cytosol] + Succinate [cytosol]

110. sucrose transport via PEP:Pyr PTS, EC 2.7.1.69
   Phosphoenolpyruvate [cytosol] + Sucrose [extracellular space] → Pyruvate [cytosol] + Sucrose 6-phosphate [cytosol]
   Genes: unknown genes and (ERR1203966.contigs.RAST.CDS.2590 or ERR1203966.contigs.RAST.CDS.1647) and ERR1203966.contigs.RAST.CDS.1647

111. Thiamine Transport in via Proton Antiport
   H+ [cytosol] + Thiamin [extracellular space] ⇌ H+ [extracellular space] + Thiamin [cytosol]

112. L-threonine reversible transport via proton symport
   H+ [extracellular space] + L-threonine [extracellular space] ⇌ H+ [cytosol] + L-threonine [cytosol]

113. trehalose transport via PEP:Pyr PTS, EC 2.7.1.69
   Phosphoenolpyruvate [cytosol] + Trehalose [extracellular space] → Pyruvate [cytosol] + alpha,alpha-Trehalose 6-phosphate [cytosol]
   Genes: ERR1203966.contigs.RAST.CDS.2067 and ERR1203966.contigs.RAST.CDS.1647 and ERR1203966.contigs.RAST.CDS.2067 and (ERR1203966.contigs.RAST.CDS.2590 or ERR1203966.contigs.RAST.CDS.1647)

114. L-tryptophan reversible transport via proton symport
   H+ [extracellular space] + L-tryptophan [extracellular space] ⇌ H+ [cytosol] + L-tryptophan [cytosol]

115. L-tyrosine reversible transport via proton symport
   H+ [extracellular space] + L-tyrosine [extracellular space] ⇌ H+ [cytosol] + L-tyrosine [cytosol]

116. uracil transport in via proton symport reversible
   H+ [extracellular space] + uracil [extracellular space] ⇌ H+ [cytosol] + uracil [cytosol]
   Genes: ERR1203966.contigs.RAST.CDS.325

117. L-valine transport via ABC system
   ATP [cytosol] + H2O [cytosol] + L-valine [extracellular space] → ADP [cytosol] + H+ [cytosol] + phosphate [cytosol] + L-valine [cytosol]
   Genes: ERR1203966.contigs.RAST.CDS.1829 or ERR1203966.contigs.RAST.CDS.2334 or ERR1203966.contigs.RAST.CDS.1827 or ERR1203966.contigs.RAST.CDS.1828 or ERR1203966.contigs.RAST.CDS.1826

118. L-valine reversible transport via proton symport
   H+ [extracellular space] + L-valine [extracellular space] ⇌ H+ [cytosol] + L-valine [cytosol]
   Genes: ERR1203966.contigs.RAST.CDS.2665

119. xanthine transport in via proton symport
   H+ [extracellular space] + Xanthine [extracellular space] → H+ [cytosol] + Xanthine [cytosol]

120. D-xylose transport via ABC system
   ATP [cytosol] + H2O [cytosol] + aldehydo-D-xylose [extracellular space] → ADP [cytosol] + H+ [cytosol] + phosphate [cytosol] + aldehydo-D-xylose [cytosol]

121. zinc transport via ABC system, EC 3.6.3.5
   ATP [cytosol] + H2O [cytosol] + Zinc [extracellular space] → ADP [cytosol] + H+ [cytosol] + phosphate [cytosol] + Zinc [cytosol]
   Genes: ERR1203966.contigs.RAST.CDS.601 and ERR1203966.contigs.RAST.CDS.602 and ERR1203966.contigs.RAST.CDS.603

122. Major Facilitator (Mfs) Tcdb:2.A.18.6.3
   L-glutamate [extracellular space] + Sodium [extracellular space] → L-glutamate [cytosol] + Sodium [cytosol]
   Genes: ERR1203966.contigs.RAST.CDS.85 or ERR1203966.contigs.RAST.CDS.903

123. Major Facilitator(MFS) TCDB:2.A.1.14.6
   Chloride [extracellular space] ⇌ Chloride [cytosol]
   Genes: ERR1203966.contigs.RAST.CDS.912

124. Copper transport via ABC system, EC 3.6.3.4
   ATP [cytosol] + Cu2+ [extracellular space] + H2O [cytosol] → ADP [cytosol] + Cu2+ [cytosol] + H+ [cytosol] + phosphate [cytosol]
   Genes: ERR1203966.contigs.RAST.CDS.2050 or ERR1203966.contigs.RAST.CDS.1352 or ERR1203966.contigs.RAST.CDS.957 or ERR1203966.contigs.RAST.CDS.1452

125. Copper export via ATPase, EC 3.6.3, 3.6.3.4
   ATP [cytosol] + Cu2+ [cytosol] + H2O [cytosol] → ADP [cytosol] + Cu2+ [extracellular space] + H+ [cytosol] + phosphate [cytosol]
   Genes: ERR1203966.contigs.RAST.CDS.2050 or ERR1203966.contigs.RAST.CDS.1352 or ERR1203966.contigs.RAST.CDS.957 or ERR1203966.contigs.RAST.CDS.1452

126. H+/K+ Gastric/Non-Gastric P-ATPase And ABC ATPase, EC 3.6.3.10, 3.6.3.12
   ATP [cytosol] + H2O [cytosol] + potassium [extracellular space] → ADP [cytosol] + H+ [extracellular space] + potassium [cytosol] + phosphate [cytosol]
   Genes: ERR1203966.contigs.RAST.CDS.2274

127. potassium transport via uniport reversible (facilitated diffusion)
   potassium [extracellular space] ⇌ potassium [cytosol]

128. potassium proton antiporter irreversible
   H+ [extracellular space] + potassium [cytosol] → H+ [cytosol] + potassium [extracellular space]
   Genes: ERR1203966.contigs.RAST.CDS.873 or ERR1203966.contigs.RAST.CDS.2358 or (ERR1203966.contigs.RAST.CDS.2357 or ERR1203966.contigs.RAST.CDS.872)

129. D-ribose transport out via ABC system
   ATP [cytosol] + H2O [cytosol] + D-ribose [cytosol] → ADP [cytosol] + H+ [cytosol] + phosphate [cytosol] + D-ribose [extracellular space]
   Genes: ERR1203966.contigs.RAST.CDS.666 and unknown gene and (ERR1203966.contigs.RAST.CDS.27 or ERR1203966.contigs.RAST.CDS.666) and unknown gene

130. D-ribose transport via ABC system, EC 3.6.3.17
   ATP [cytosol] + H2O [cytosol] + D-ribose [extracellular space] → ADP [cytosol] + H+ [cytosol] + phosphate [cytosol] + D-ribose [cytosol]
   Genes: unknown gene and (ERR1203966.contigs.RAST.CDS.27 or ERR1203966.contigs.RAST.CDS.666) and ERR1203966.contigs.RAST.CDS.666 and unknown gene

Genes: ERR1203966.contigs.RAST.CDS.1647, ERR1203966.contigs.RAST.CDS.2590, ERR1203966.contigs.RAST.CDS.1060, ERR1203966.contigs.RAST.CDS.1326, ERR1203966.contigs.RAST.CDS.1061, ERR1203966.contigs.RAST.CDS.1325, ERR1203966.contigs.RAST.CDS.1324, ERR1203966.contigs.RAST.CDS.108, ERR1203966.contigs.RAST.CDS.63, ERR1203966.contigs.RAST.CDS.1884, ERR1203966.contigs.RAST.CDS.12, ERR1203966.contigs.RAST.CDS.780, ERR1203966.contigs.RAST.CDS.516, ERR1203966.contigs.RAST.CDS.471, ERR1203966.contigs.RAST.CDS.816, ERR1203966.contigs.RAST.CDS.2335, ERR1203966.contigs.RAST.CDS.2050, ERR1203966.contigs.RAST.CDS.1352, ERR1203966.contigs.RAST.CDS.957, ERR1203966.contigs.RAST.CDS.1452, ERR1203966.contigs.RAST.CDS.2088, ERR1203966.contigs.RAST.CDS.27, ERR1203966.contigs.RAST.CDS.666, ERR1203966.contigs.RAST.CDS.2045, ERR1203966.contigs.RAST.CDS.2312, ERR1203966.contigs.RAST.CDS.2683, ERR1203966.contigs.RAST.CDS.2513, ERR1203966.contigs.RAST.CDS.1425, ERR1203966.contigs.RAST.CDS.2615, ERR1203966.contigs.RAST.CDS.2621, ERR1203966.contigs.RAST.CDS.28, ERR1203966.contigs.RAST.CDS.2620, ERR1203966.contigs.RAST.CDS.783, ERR1203966.contigs.RAST.CDS.1883, ERR1203966.contigs.RAST.CDS.865, ERR1203966.contigs.RAST.CDS.2274, ERR1203966.contigs.RAST.CDS.1829, ERR1203966.contigs.RAST.CDS.2334, ERR1203966.contigs.RAST.CDS.1827, ERR1203966.contigs.RAST.CDS.1828, ERR1203966.contigs.RAST.CDS.1826, ERR1203966.contigs.RAST.CDS.2665, ERR1203966.contigs.RAST.CDS.873, ERR1203966.contigs.RAST.CDS.2358, ERR1203966.contigs.RAST.CDS.2357, ERR1203966.contigs.RAST.CDS.872, ERR1203966.contigs.RAST.CDS.740, ERR1203966.contigs.RAST.CDS.2660, ERR1203966.contigs.RAST.CDS.2659, ERR1203966.contigs.RAST.CDS.1688, ERR1203966.contigs.RAST.CDS.128, ERR1203966.contigs.RAST.CDS.130, ERR1203966.contigs.RAST.CDS.132, ERR1203966.contigs.RAST.CDS.131, ERR1203966.contigs.RAST.CDS.2281, ERR1203966.contigs.RAST.CDS.129, ERR1203966.contigs.RAST.CDS.2488, ERR1203966.contigs.RAST.CDS.1812, ERR1203966.contigs.RAST.CDS.2688, ERR1203966.contigs.RAST.CDS.1967, ERR1203966.contigs.RAST.CDS.990, ERR1203966.contigs.RAST.CDS.991, ERR1203966.contigs.RAST.CDS.992, ERR1203966.contigs.RAST.CDS.2340, ERR1203966.contigs.RAST.CDS.1219, ERR1203966.contigs.RAST.CDS.2067, ERR1203966.contigs.RAST.CDS.325, ERR1203966.contigs.RAST.CDS.601, ERR1203966.contigs.RAST.CDS.602, ERR1203966.contigs.RAST.CDS.603, ERR1203966.contigs.RAST.CDS.85, ERR1203966.contigs.RAST.CDS.903, ERR1203966.contigs.RAST.CDS.912